One subsystem of BiGGr 562_58145, a genome-scale metabolic model of Escherichia coli (genome 562.58145): 26 reactions and 36 genes.
The model file names no subsystems; reactions are grouped by the subsystem or pathway that their identifiers have in BiGG, VMH, KEGG or MetaCyc, so a group may be only a fragment of its pathway.

- CO2 + H2O <-> hydrogencarbonate + hydron in the cytosol. HCO3 equilibration reaction, encoded by AMKPPNLM_03815 or AMKPPNLM_03619.
- 2 hydron + 2 superoxide -> hydrogen peroxide + dioxygen in the cytosol. superoxide dismutase, encoded by AMKPPNLM_04606 or AMKPPNLM_02200.
- 2 H2O + dioxygen + 7H-purine-2,6,8-triol -> 1-(5-hydroxy-2-oxo-2,3-dihydroimidazol-4-yl)urea + CO2 + hydrogen peroxide in the cytosol. uricase (EC 1.7.3.3), no gene assigned.
- hydrogen peroxide + hydron + NADH(2-) -> 2 H2O + NAD(1-) in the cytosol. NADH peroxidase (EC 1.11.1.1), encoded by AMKPPNLM_03378 and AMKPPNLM_03379.
- betaine aldehyde + H2O + NAD(1-) -> glycine betaine + 2 hydron + NADH(2-) in the cytosol. betaine-aldehyde dehydrogenase (EC 1.2.1.8), encoded by AMKPPNLM_03645.
- choline + NAD(1-) -> betaine aldehyde + hydron + NADH(2-) in the cytosol. choline dehydrogenase (EC 1.1.1, 1.1.1.1), encoded by AMKPPNLM_03646.
- betaine aldehyde + H2O + NADP(3-) -> glycine betaine + 2 hydron + NADPH(4-) in the cytosol. betaine-aldehyde dehydrogenase (EC 1.2.1.8), encoded by AMKPPNLM_03645.
- 2 Flavodoxin semi oxidized + NADPH(4-) -> 2 Flavodoxin reduced + hydron + NADP(3-) in the cytosol. Flavodoxin reductase (NADPH), encoded by (AMKPPNLM_04591 and AMKPPNLM_00958) or (AMKPPNLM_04591 and AMKPPNLM_03306).
- Thiosulfate + hydrogen cyanide -> hydron + sulfite + thiocyanate in the cytosol. Cyanide sulfurtransferase, encoded by AMKPPNLM_00343 or AMKPPNLM_01212 or AMKPPNLM_01327.
- 2 hydrogen peroxide -> 2 H2O + dioxygen in the cytosol. catalase (EC 1.11.1.21, 1.11.1.6), encoded by AMKPPNLM_02123 or AMKPPNLM_04566.
- 2 hydron + 2 superoxide -> hydrogen peroxide + dioxygen in the periplasm. superoxide dismutase (EC 1.15.1.1), encoded by AMKPPNLM_02210.
- H2O + hydrogenphosphite -> dihydrogen + phosphate in the periplasm. Phosphonate hydrogenase (periplasm), encoded by AMKPPNLM_03579.
- Glutaredoxin (oxidized) + 2 glutathionate(1-) -> Glutaredoxin (reduced) + glutathione disulfide(2-) in the cytosol. Glutaredoxin reductase, encoded by AMKPPNLM_02871 or AMKPPNLM_00111 or AMKPPNLM_02202 or AMKPPNLM_03077.
- trans-aconitate(3-) + (S)-S-adenosyl-L-methionine -> (2E)-3-(methoxycarbonyl)pent-2-enedioate(2-) + S-adenosyl-L-homocysteine zwitterion in the cytosol. Trans-aconitate methyltransferase (EC 2.1.1.144), encoded by AMKPPNLM_02357.
- ATP(4-) + H2O + selanide -> Selenophosphate + adenosine 5'-monophosphate(2-) + phosphate in the cytosol. Selenophosphate synthase, encoded by AMKPPNLM_02092.
- Applipoprotein + 1,2-dihexadecanoyl-sn-glycero-3-phosphoethanolamine zwitterion -> 2-hexadecanoyl-sn-glycero-3-phosphoethanolamine zwitterion + Lipoprotein in the periplasm. Apolipoprotein N-acyltransferase (phosphatidylethanolamine, periplasm), encoded by AMKPPNLM_02178 and AMKPPNLM_03330.
- Applipoprotein + Phosphatidylglycerol (dihexadecanoyl, n-C16:0) -> 2-Acyl-sn-glycero-3-phosphoglycerol (n-C16:0) + Lipoprotein in the periplasm. Apolipoprotein N-acyltransferase (phosphatidylglycerol, periplasm), encoded by AMKPPNLM_02178 and AMKPPNLM_03330.
- Reduced thioredoxin + hydrogen peroxide -> Oxidized thioredoxin + 2 H2O in the cytosol. Hydrogen peroxide reductase (thioredoxin), encoded by (AMKPPNLM_04762 and AMKPPNLM_01372) or AMKPPNLM_02144 or (AMKPPNLM_01266 and AMKPPNLM_01372).
- Protein disulfide isomerase II (oxidized) + 2 glutathionate(1-) -> Protein disulfide isomerase II (reduced) + glutathione disulfide(2-) in the periplasm. DsbC:glutathione thiotransferase, encoded by AMKPPNLM_00960.
- Periplasmic disulfide isomerase/thiol-disulphide oxidase (oxidized) + 2 glutathionate(1-) -> Periplasmic disulfide isomerase/thiol-disulphide oxidase (reduced) + glutathione disulfide(2-) in the periplasm. DsbG:glutathione thiotransferase, encoded by AMKPPNLM_03380.
- Periplasmic protein disulfide isomerase I (reduced) [periplasm] + ubiquinone-8 [cytosol] -> Periplasmic protein disulfide isomerase I (oxidized) [periplasm] + ubiquinol-8 [cytosol]. DsbA protein reoxidation reaction (aerobic), encoded by AMKPPNLM_02751 and AMKPPNLM_04664.
- Periplasmic protein disulfide isomerase I (reduced) [periplasm] + menaquinone-8 [cytosol] -> Periplasmic protein disulfide isomerase I (oxidized) [periplasm] + menaquinol-8 [cytosol]. DsbA protein reoxidation reaction (anaerobic), encoded by AMKPPNLM_02751 and AMKPPNLM_04664.
- Fused thiol:disulfide interchange protein (oxidized) + Reduced thioredoxin -> Fused thiol:disulfide interchange protein (reduced) + Oxidized thioredoxin in the cytosol. DsbD reductase, encoded by (AMKPPNLM_01266 and AMKPPNLM_04232) or (AMKPPNLM_04762 and AMKPPNLM_04232).
- (S)-S-adenosyl-L-methionine + tellurite -> S-adenosyl-L-homocysteine zwitterion + methanetelluronate(1-) in the cytosol. tellurite methyltransferase, encoded by AMKPPNLM_02452.
- 2 glutathionate(1-) + hydrogen peroxide -> glutathione disulfide(2-) + 2 H2O in the cytosol. glutathione peridoxase (EC 1.11.1.9), encoded by AMKPPNLM_02144.
- trans-aconitate(3-) <-> cis-aconitate(3-) in the cytosol. aconitate isomerase (spontaneous) (EC 5.3.3.7), spontaneous (no gene).

Subsystem: Unassigned